One subsystem of EMBL GEMs Acidovorax caeni R 24608, a genome-scale metabolic model of Acidovorax caeni R 24608: 3 reactions and 1 gene.
The model file names no subsystems; reactions are grouped by the subsystem or pathway that their identifiers have in BiGG, VMH, KEGG or MetaCyc, so a group may be only a fragment of its pathway.

- CoA + 4 H+ + O-Succinylbenzoyl-CoA ⇌ Succinyl-CoA + Benzoyl-CoA in the cytosol. Benzoylsuccinyl-CoA thiolase, no gene assigned.
- 4 H+ + Succinyl-CoA + Benzoate ⇌ Succinate + Benzoyl-CoA in the cytosol. Succinyl:benzoate CoA transferase, encoded by WP_054255909.1.
- 4-Hydroxybenzoate + Succinyl-CoA ⇌ Succinate + 4 hydroxybenoyl CoA in the cytosol. Succinyl:4-hydroxybenzoate CoA transferase, encoded by WP_054255909.1.

Subsystem: Aromatic Compound degradation